Glycolysis / Gluconeogenesis in Neisseria meningitidis serogroup C / serotype 2a (strain ATCC 700532 / FAM18)
Subsystem of Path2Models BMID000000141443, a genome-scale metabolic model of Neisseria meningitidis serogroup C / serotype 2a (strain ATCC 700532 / FAM18). It holds 38 reactions and 46 genes.
The model assigns no subsystems; reactions are grouped by the KEGG pathway of their KEGG reaction, so a group may be only a fragment of its pathway. Arrows are two-way because the pipeline did not curate directions.

- D-fructofuranose 1,6-bisphosphate(4-) <=> D-glyceraldehyde 3-phosphate + glycerone phosphate in the intracellular. D-fructose-1,6-bisphosphate D-glyceraldehyde-3-phosphate-lyase (glycerone-phosphate-forming) (EC 4.1.2.13), encoded by NMC0350 or MetaCyc_GJDX_349_MONOMER.
- H(+) + NADH(2-) + 3-phosphonato-D-glyceroyl phosphate(4-) <=> D-glyceraldehyde 3-phosphate + NAD(+) + phosphate in the intracellular. D-glyceraldehyde-3-phosphate:NAD+ oxidoreductase (phosphorylating) (EC 1.2.1.12, 1.2.1.13, 1.2.1.59), encoded by NMC0199 or NMC2137 or MetaCyc_GJDX_199_MONOMER or MetaCyc_GJDX_2030_MONOMER.
- glycerone phosphate <=> D-glyceraldehyde 3-phosphate in the intracellular. D-glyceraldehyde-3-phosphate aldose-ketose-isomerase (EC 5.3.1.1), encoded by NMC0334 or MetaCyc_GJDX_333_MONOMER.
- H(+) + 3-phosphonato-D-glyceroyl phosphate(4-) + NADPH <=> NADP(+) + D-glyceraldehyde 3-phosphate + phosphate in the intracellular. D-glyceraldehyde-3-phosphate:NADP+ oxidoreductase (phosphorylating) (EC 1.2.1.13, 1.2.1.59), encoded by NMC0199 or NMC2137.
- H(+) + NADPH + acetaldehyde <=> ethanol + NADP(+) in the intracellular. Ethanol:NADP+ oxidoreductase (EC 1.1.1.1, 1.1.1.184, 1.1.1.191, 1.1.1.2, 1.1.1.21, 1.1.1.215, 1.1.1.263, 1.1.1.265, 1.1.1.283, 1.1.1.71, 1.1.1.72, 1.1.1.79, 1.1.1.91), encoded by NMC0486 or NMC1241.
- H(+) + NADH(2-) + acetaldehyde <=> ethanol + NAD(+) in the intracellular. ethanol:NAD+ oxidoreductase (EC 1.1.1.1, 1.1.1.6, 1.1.1.71, 1.1.1.78), encoded by NMC0486 or NMC1241 or MetaCyc_GJDX_476_MONOMER or MetaCyc_GJDX_1182_MONOMER.
- 2 H(+) + 2 ferrocytochrome c + acetaldehyde <=> 2 ferricytochrome c + ethanol in the intracellular. ethanol:cytochrome c oxidoreductase (EC 1.1.2.8), encoded by NMC0486 or NMC1241.
- 2 H(+) + 2 a reduced cytochrome cL + acetaldehyde <=> ethanol + 2 Cytochrome cL in the intracellular. ethanol:cytochrome c oxidoreductase (EC 1.1.2.7), encoded by NMC0486 or NMC1241.
- H(+) + NADH(2-) + Enzyme N6-(lipoyl)lysine <=> dihydrolipoylprotein + NAD(+) in the intracellular. enzyme N6-(dihydrolipoyl)lysine:NAD+ oxidoreductase (EC 1.8.1.4), encoded by NMC0924 or NMC0933 or NMC1280 or NMC0931 or NMC0932 or NMC1278 or NMC1279.
- dihydrolipoylprotein + acetyl-CoA(4-) <=> CoA + [Dihydrolipoyllysine-residue acetyltransferase] S-acetyldihydrolipoyllysine in the intracellular. acetyl-CoA:enzyme N6-(dihydrolipoyl)lysine S-acetyltransferase (EC 2.3.1.12), encoded by NMC1279 or NMC0924 or NMC0933 or NMC1278 or NMC1280.
- H(+) + [Dihydrolipoyllysine-residue acetyltransferase] S-acetyldihydrolipoyllysine + Thiamine diphosphate <=> 2-Hydroxyethyl-ThPP + Enzyme N6-(lipoyl)lysine in the intracellular. R03270 (EC 1.2.4.1), encoded by NMC1278 or NMC0924 or NMC0933 or NMC1279 or NMC1280.
- H(+) + H(+) + pyruvate + Thiamine diphosphate <=> CO(2) + 2-Hydroxyethyl-ThPP in the intracellular. pyruvate:thiamin diphosphate acetaldehydetransferase (decarboxylating) (EC 1.2.4.1, 2.2.1.6, 4.1.1.1), encoded by NMC1278 or NMC1496 or NMC1497 or NMC0924 or NMC0933 or NMC1279 or NMC1280 or MetaCyc_GJDX_1215_MONOMER.
- H(+) + CO(2) + reduced ferredoxin + acetyl-CoA(4-) <=> CoA + oxidized ferredoxin + pyruvate in the intracellular. pyruvate:ferredoxin 2-oxidoreductase (CoA-acetylating) (EC 1.2.7.-, 1.2.7.1), encoded by NMC0924 or NMC0933 or NMC1278 or NMC1279 or NMC1280.
- pyruvate + ATP <=> H(+) + ADP + phosphoenolpyruvate in the intracellular. ATP:pyruvate 2-O-phosphotransferase (EC 2.7.1.40), encoded by NMC0074 or NMC1244 or NMC0561 or MetaCyc_GJDX_76_MONOMER.
- H2O + phosphoenolpyruvate <=> 2-phospho-D-glycerate in the intracellular. 2-phospho-D-glycerate hydro-lyase (phosphoenolpyruvate-forming) (EC 4.2.1.11), encoded by NMC1220 or MetaCyc_GJDX_1165_MONOMER.
- 3-phospho-D-glycerate <=> 2-phospho-D-glycerate in the intracellular. 2-Phospho-D-glycerate 2,3-phosphomutase (EC 5.4.2.1, 5.4.2.4), encoded by MetaCyc_GJDX_1442_MONOMER.
- CO(2) + ADP + phosphoenolpyruvate <=> ATP + oxaloacetate in the intracellular. ATP:oxaloacetate carboxy-lyase (transphosphorylating;phosphoenolpyruvate-forming) (EC 4.1.1.49), encoded by NMC2042.
- H(+) + oxaloacetate + GTP <=> CO(2) + GDP(2-) + phosphoenolpyruvate in the intracellular. GTP:oxaloacetate carboxy-lyase (adding GTP;phosphoenolpyruvate-forming) (EC 4.1.1.32), encoded by NMC2042.
- H(+) + CO(2) + phosphoenolpyruvate + IDP <=> ITP(3-) + oxaloacetate in the intracellular. ITP:oxaloacetate carboxy-lyase (adding ITP; phosphoenolpyruvate-forming) (EC 4.1.1.32, 4.1.1.49), encoded by NMC2042.
- H(+) + NADH(2-) + pyruvate <=> (S)-lactate + NAD(+) in the intracellular. (S)-Lactate:NAD+ oxidoreductase (EC 1.1.1.27), encoded by NMC1312.
- H2O + acetaldehyde + NAD(+) <=> 2 H(+) + NADH(2-) + acetate in the intracellular. Acetaldehyde:NAD+ oxidoreductase (EC 1.17.1.4, 1.2.1.18, 1.2.1.19, 1.2.1.21, 1.2.1.22, 1.2.1.24, 1.2.1.28, 1.2.1.3, 1.2.1.31, 1.2.1.32, 1.2.1.36, 1.2.1.39, 1.2.1.41, 1.2.1.46, 1.2.1.47, 1.2.1.48, 1.2.1.5, 1.2.1.69, 1.2.1.8, 1.5.1.12), encoded by MetaCyc_GJDX_1225_MONOMER.
- diphosphate(3-) + AMP + acetyl-CoA(4-) <=> CoA + acetate + ATP in the intracellular. Acetate:CoA ligase (AMP-forming) (EC 6.2.1.1), encoded by MetaCyc_GJDX_1388_MONOMER.
- H2O + D-fructofuranose 1,6-bisphosphate(4-) <=> beta-D-fructofuranose 6-phosphate(2-) + phosphate in the intracellular. D-Fructose-1,6-bisphosphate 1-phosphohydrolase (EC 3.1.3.11), encoded by NMC1022 or MetaCyc_GJDX_989_MONOMER.
- beta-D-fructofuranose 6-phosphate(2-) <=> alpha-D-glucose 6-phosphate(2-) in the intracellular. alpha-D-Glucose 6-phosphate ketol-isomerase (EC 5.3.1.9), encoded by NMC1326 or NMC1837 or MetaCyc_GJDX_1260_MONOMER or MetaCyc_GJDX_1734_MONOMER.
- alpha-D-glucose 6-phosphate(2-) <=> alpha-D-glucose 1-phosphate(2-) in the intracellular. alpha-D-Glucose 1-phosphate 1,6-phosphomutase (EC 5.4.2.10, 5.4.2.2, 5.4.2.5, 5.4.2.6, 5.4.2.8), encoded by NMC0743 or MetaCyc_GJDX_727_MONOMER.
- alpha-D-glucose 6-phosphate(2-) <=> beta-D-glucose 6-phosphate(2-) in the intracellular. alpha-D-Glucose 6-phosphate ketol-isomerase (EC 5.1.3.15, 5.3.1.9), encoded by NMC1326 or NMC1837.
- beta-D-fructofuranose 6-phosphate(2-) <=> beta-D-glucose 6-phosphate(2-) in the intracellular. D-glucose-6-phosphate aldose-ketose-isomerase (EC 5.3.1.9), encoded by NMC1326 or NMC1837 or MetaCyc_GJDX_1260_MONOMER or MetaCyc_GJDX_1734_MONOMER.
- H(+) + beta-D-glucose 6-phosphate(2-) + ADP <=> beta-D-glucose + ATP in the intracellular. ATP:beta-D-glucose 6-phosphotransferase (EC 2.7.1.1, 2.7.1.2), encoded by NMC1329 or MetaCyc_GJDX_1262_MONOMER.
- beta-D-glucose <=> alpha-D-glucose in the intracellular. D-glucose 1-epimerase (EC 5.1.3.3), encoded by NMC1778.
- H(+) + alpha-D-glucose 6-phosphate(2-) + ADP <=> ATP + alpha-D-glucose in the intracellular. ATP:alpha-D-glucose 6-phosphotransferase (EC 2.7.1.1, 2.7.1.2), encoded by NMC1329.
- H2O + alpha-D-glucose 6-phosphate(2-) <=> phosphate + alpha-D-glucose in the intracellular. alpha-D-Glucose 6-phosphate phosphohydrolase (EC 3.1.3.9), encoded by NMC1329.
- an oligophosphate + alpha-D-glucose <=> an oligophosphate + alpha-D-glucose 6-phosphate(2-) in the intracellular. Polyphosphate:D-glucose 6-phosphotransferase (EC 2.7.1.63), encoded by NMC1329.
- beta-D-glucose + an oligophosphate <=> an oligophosphate + beta-D-glucose 6-phosphate(2-) in the intracellular. Polyphosphate:D-glucose 6-phosphotransferase (EC 2.7.1.63), encoded by NMC1329.
- H(+) + AMP + beta-D-glucose 6-phosphate(2-) <=> beta-D-glucose + ADP in the intracellular. ADP:D-glucose 6-phosphotransferase (EC 2.7.1.147), encoded by NMC1329.
- H(+) + AMP + alpha-D-glucose 6-phosphate(2-) <=> ADP + alpha-D-glucose in the intracellular. ADP:D-glucose 6-phosphotransferase (EC 2.7.1.147), encoded by NMC1329.
- H(+) + D-fructofuranose 1,6-bisphosphate(4-) + ADP <=> ATP + beta-D-fructofuranose 6-phosphate(2-) in the intracellular. ATP:D-fructose-6-phosphate 1-phosphotransferase (EC 2.7.1.11), encoded by NMC1022.
- H(+) + AMP + D-fructofuranose 1,6-bisphosphate(4-) <=> ADP + beta-D-fructofuranose 6-phosphate(2-) in the intracellular. ADP:D-fructose-6-phosphate 1-phosphotransferase (EC 2.7.1.146), encoded by NMC1022.
- 3-phosphonato-D-glyceroyl phosphate(4-) + ADP <=> 3-phospho-D-glycerate + ATP in the intracellular. ATP:3-phospho-D-glycerate 1-phosphotransferase (EC 2.7.2.3), encoded by NMC2148 or MetaCyc_GJDX_2041_MONOMER.